Nucleotides in an organism or community that the file does not name
Subsystem of SRR9221997.asm1 (Gibbons-Lab/2021_microbiome_course_data), a genome-scale metabolic model of an organism or community that the file does not name. It holds 4 reactions and 1 gene.
The model file names no subsystems; reactions are grouped by the subsystem or pathway that their identifiers have in BiGG, VMH, KEGG or MetaCyc, so a group may be only a fragment of its pathway.

- DAMP + DATP ⇌ 2 DADP in the cytosol. Adenylate kinase (d form), encoded by k141_45_40.
- CMP + CTP ⇌ 2 CDP in the cytosol. Adenylate kinase, encoded by k141_45_40.
- CTP + DCMP ⇌ CDP + DCDP in the cytosol. Adenylate kinase, encoded by k141_45_40.
- ATP + H+ + Sulfate → Adenosine 5'-phosphosulfate + Diphosphate in the cytosol. Sulfate adenylyltransferase (EC 2.7.7.4), no gene assigned.